Biosynthesis of siderophore group nonribosomal peptides in Salmonella enterica subsp. enterica serovar Typhimurium str. U288
Subsystem of Path2Models BMID000000142610, a genome-scale metabolic model of Salmonella enterica subsp. enterica serovar Typhimurium str. U288. It holds 3 reactions and 8 genes.
The model assigns no subsystems; reactions are grouped by the KEGG pathway of their KEGG reaction, so a group may be only a fragment of its pathway. Arrows are two-way because the pipeline did not curate directions.

- chorismate(2-) <-> isochorismate(2-) in the intracellular. chorismate hydroxymutase (EC 5.4.4.2, 5.4.99.6), encoded by STU288_07925 or STU288_11400 or MetaCyc_GH9O_669_MONOMER or MetaCyc_GH9O_2961_MONOMER.
- H2O + isochorismate(2-) <-> 2,3-dihydroxy-2,3-dihydrobenzoate + pyruvate in the intracellular. Isochorismate pyruvate-hydrolase (EC 3.3.2.1), encoded by STU288_11390 or MetaCyc_GH9O_2959_MONOMER.
- H(+) + NADH(2-) + 2,3-dihydroxybenzoate <-> 2,3-dihydroxy-2,3-dihydrobenzoate + NAD(+) in the intracellular. 2,3-dihydro-2,3-dihydroxybenzoate:NAD+ oxidoreductase (EC 1.3.1.28), encoded by STU288_11385 or MetaCyc_GH9O_2958_MONOMER.